Listeria_monocytogenes_EGD-e_SEED_model (yw595/SEED): Menaquinone and Phylloquinone Biosynthesis
Organism: Listeria monocytogenes EGD
8 reactions and 9 genes.

- Chorismate <-> Isochorismate in the cytosol. Chorismate hydroxymutase (EC 5.4.4.2), encoded by peg.1668.
- 2-Oxoglutarate + H+ + Isochorismate -> CO2 + 2-Succinyl-5-enolpyruvyl-6-hydroxy-3-cyclohexene-1-carboxylate in the cytosol. 2-succinyl-5-enolpyruvyl-6-hydroxy-3-cyclohexene-1-carboxylate (EC 2.2.1.9), encoded by peg.1667.
- 2-Succinyl-5-enolpyruvyl-6-hydroxy-3-cyclohexene-1-carboxylate -> Pyruvate + SHCHC in the cytosol. 2-succinyl-6-hydroxy-2,4-cyclohexadiene-1-carboxylate synthase (EC 4.2.99.20), encoded by peg.1666.
- SHCHC -> H2O + Succinylbenzoate in the cytosol. O-succinylbenzoate-CoA synthase (EC 4.2.1.-), encoded by peg.2510.
- ATP + CoA + H+ + Succinylbenzoate -> PPi + AMP + Succinylbenzoyl-CoA in the cytosol. O-Succinylbenzoate:CoA ligase (AMP-forming) (EC 6.2.1.26), encoded by peg.1664.
- H+ + Succinylbenzoyl-CoA -> H2O + 1,4-Dihydroxy-2-naphthoyl-CoA in the cytosol. rxn05024 (EC 4.1.3.36), encoded by peg.1665.
- 1-4-Dihydroxy-2-naphthoate + Phytyl diphosphate -> CO2 + PPi + H+ + Demethylphylloquinone in the cytosol. rxn04673 (EC 2.5.1.-), encoded by peg.1669.
- S-Adenosyl-L-methionine + Demethylphylloquinone -> S-Adenosyl-homocysteine + H+ + Vitamin K1 in the cytosol. rxn04674 (EC 2.1.1.-), encoded by (peg.1922) or (peg.631).